# Nonribosomal peptide structures - Campylobacter jejuni subsp. jejuni PT14
KEGG pathway cjp01054
Organism: Campylobacter jejuni subsp. jejuni PT14 (Prokaryotes > Bacteria > Campylobacterota > Campylobacter)
Genes are placed on KEGG's reference pathway by orthology. The organism may not use every step.
Class: Metabolism > Metabolism of terpenoids and polyketides

Genes
- A911_00400: aspartate racemase [K01779; EC 5.1.1.13]

Compounds on the reference map, across all species
L-Serine; Viomycin; Bleomycin B2; Microcystin LR; Gramicidin S; Pristinamycin IA; Mycosubtilin; Tyrocidine; Fengycin; Surfactin; Lichenysin D; Iturin A; Bacillomycin D; Syringomycin; Bacitracin A; Aminomalonyl-[acp]; Colibactin
